One subsystem of Gut microbiome atlas model msp_0176, a genome-scale metabolic model of Prevotella sp. P4-65 & P4-76 & P5-60 & P5-119 & P5-125 & CAG:592 (metagenomic species pangenome msp_0176): 5 reactions.
The model file names no subsystems; reactions are grouped by the subsystem or pathway that their identifiers have in BiGG, VMH, KEGG or MetaCyc, so a group may be only a fragment of its pathway.

reaction | equation | compartment | EC | gene rule | PMID
Hydrogen:(acceptor) oxidoreductase | Coenzyme F420 + H2 -> Reduced coenzyme F420 | cytosol | 1.12.98.1 | - | -
rxn07849 | H2O + Formylmethanofuran <-> Formate + Methanofuran | cytosol | 1.2.99.5 | - | -
ATP:D-fructose-6-phosphate 1-phosphotransferase | ATP + D-fructose-6-phosphate -> ADP + D-fructose-1,6-bisphosphate | cytosol | 2.7.1.11 | - | -
D-Fructose-1,6-bisphosphate 1-phosphohydrolase | H2O + D-fructose-1,6-bisphosphate -> Phosphate + H+ + D-fructose-6-phosphate | cytosol | 3.1.3.11 | - | -
D-Fructose-1,6-bisphosphate D-glyceraldehyde-3-phosphate-lyase | D-fructose-1,6-bisphosphate <-> Glycerone-phosphate + Glyceraldehyde3-phosphate | cytosol | 4.1.2.13 | - | -

Subsystem: Methane metabolism